One subsystem of AGORA2 Streptococcus agalactiae CCUG 47293, a genome-scale metabolic model of Streptococcus agalactiae CCUG 47293, version 2.01: 120 reactions and 9 genes.

1. 10-methyl-undecanoyl-ACPmalonyl-[acyl-carrier-protein] C-acyltransferase (decarboxylating), EC 2.3.1.41
   10-methyl-undecanoyl-ACP + H+ + Malonyl-[acyl-carrier protein] => 12-methyl-3-oxo-tridecanoyl-ACP + acyl carrier protein + CO2  (cytosol)
   Genes: (SAG0076_RS115295 or SAG0076_RS117730) and SAG0076_RS117755
   MetaNetX MNXR47572

2. 12-methyl-3-oxo-tridecanoyl-ACPNADP+ oxidoreductase, EC 1.1.1.100
   12-methyl-3-oxo-tridecanoyl-ACP + H+ + NADPH <=> 12-methyl-3-hydroxy-tridecanoyl-ACP + NADP+  (cytosol)
   Genes: SAG0076_RS115260 or SAG0076_RS117735
   MetaNetX MNXR27700

3. 12-methyl-tridecanoyl-ACPmalonyl-[acyl-carrier-protein] C-acyltransferase (decarboxylating), EC 2.3.1.41
   12-methyl-tridecanoyl-ACP + H+ + Malonyl-[acyl-carrier protein] => 14-methyl-3-oxo-pentadecanoyl-ACP + acyl carrier protein + CO2  (cytosol)
   Genes: SAG0076_RS117755 and (SAG0076_RS115295 or SAG0076_RS117730)
   MetaNetX MNXR47573

4. 14-methyl-3-oxo-pentadecanoyl-ACPNADP+ oxidoreductase, EC 1.1.1.100
   14-methyl-3-oxo-pentadecanoyl-ACP + H+ + NADPH <=> 14-methyl-3-hydroxy-pentadecanoyl-ACP + NADP+  (cytosol)
   Genes: SAG0076_RS117735 or SAG0076_RS115260
   MetaNetX MNXR27704

5. 2-methylpropionyl-ACPmalonyl-[acyl-carrier-protein] C-acyltransferase (decarboxylating), EC 2.3.1.41
   2-methylpropionyl-ACP,isobutyryl-ACP + H+ + Malonyl-[acyl-carrier protein] => 4-methyl-3-oxo-pentanoyl-ACP + acyl carrier protein + CO2  (cytosol)
   Genes: (SAG0076_RS117730 or SAG0076_RS115295) and SAG0076_RS117755
   MetaNetX MNXR47568

6. 4-methyl-3-oxo-pentanoyl-ACPNADP+ oxidoreductase, EC 1.1.1.100
   4-methyl-3-oxo-pentanoyl-ACP + H+ + NADPH <=> 4-methyl-3-hydroxy-pentanoyl-ACP + NADP+  (cytosol)
   Genes: SAG0076_RS115260 or SAG0076_RS117735
   MetaNetX MNXR27684

7. 3-methylbutanoyl-ACPmalonyl-[acyl-carrier-protein] C-acyltransferase (decarboxylating), EC 2.3.1.41
   3-methylbutanoyl-ACP,isovaleryl-ACP + H+ + Malonyl-[acyl-carrier protein] => 5-methyl-3-oxo-hexanoyl-ACP + acyl carrier protein + CO2  (cytosol)
   Genes: (SAG0076_RS117730 or SAG0076_RS115295) and SAG0076_RS117755
   MetaNetX MNXR47561

8. 5-methyl-3-oxo-hexanoyl-ACPNADP+ oxidoreductase, EC 1.1.1.100
   5-methyl-3-oxo-hexanoyl-ACP + H+ + NADPH <=> 5-methyl-3-hydroxy-hexanoyl-ACP + NADP+  (cytosol)
   Genes: SAG0076_RS117735 or SAG0076_RS115260
   MetaNetX MNXR27659

9. 5-methyl-3-hydroxy-hexanoyl-ACP hydro-lyase, EC 4.2.1.59
   5-methyl-3-hydroxy-hexanoyl-ACP => 5-methyl-trans-hex-2-enoyl-ACP + H2O  (cytosol)
   MetaNetX MNXR27660

10. 5mthex2eACP[c][e]:nad[c]P+ oxidoreductase (A-specific), EC 1.3.1.10
   5-methyl-trans-hex-2-enoyl-ACP + H+ + NADPH => 5-methyl-hexanoyl-ACP + NADP+  (cytosol)
   MetaNetX MNXR27661

11. 5-methyl-hexanoyl-ACPmalonyl-[acyl-carrier-protein] C-acyltransferase (decarboxylating), EC 2.3.1.41
   5-methyl-hexanoyl-ACP + H+ + Malonyl-[acyl-carrier protein] => 7-methyl-3-oxo-octanoyl-ACP + acyl carrier protein + CO2  (cytosol)
   Genes: SAG0076_RS117755 and (SAG0076_RS115295 or SAG0076_RS117730)
   MetaNetX MNXR47562

12. 7-methyl-3-oxo-octanoyl-ACPNADP+ oxidoreductase, EC 1.1.1.100
   7-methyl-3-oxo-octanoyl-ACP + H+ + NADPH <=> 7-methyl-3-hydroxy-octanoyl-ACP + NADP+  (cytosol)
   Genes: SAG0076_RS117735 or SAG0076_RS115260
   MetaNetX MNXR27663

13. 7-methyl-3-hydroxy-octanoyl-ACP hydro-lyase, EC 4.2.1.59
   7-methyl-3-hydroxy-octanoyl-ACP => 7-methyl-trans-oct-2-enoyl-ACP + H2O  (cytosol)
   MetaNetX MNXR27664

14. 7mtoct2eACP[c][e]:nad[c]P+ oxidoreductase (A-specific), EC 1.3.1.10
   7-methyl-trans-oct-2-enoyl-ACP + H+ + NADPH => 7-methyl-octanoyl-ACP + NADP+  (cytosol)
   MetaNetX MNXR27665

15. 7-methyl-octanoyl-ACPmalonyl-[acyl-carrier-protein] C-acyltransferase (decarboxylating), EC 2.3.1.41
   7-methyl-octanoyl-ACP + H+ + Malonyl-[acyl-carrier protein] => 9-methyl-3-oxo-decanoyl-ACP + acyl carrier protein + CO2  (cytosol)
   Genes: (SAG0076_RS117730 or SAG0076_RS115295) and SAG0076_RS117755
   MetaNetX MNXR47563

16. 9-methyl-3-oxo-decanoyl-ACPNADP+ oxidoreductase, EC 1.1.1.100
   9-methyl-3-oxo-decanoyl-ACP + H+ + NADPH <=> 9-methyl-3-hydroxy-decanoyl-ACP + NADP+  (cytosol)
   Genes: SAG0076_RS115260 or SAG0076_RS117735
   MetaNetX MNXR27667

17. 9-methyl-3-hydroxy-decanoyl-ACP hydro-lyase, EC 4.2.1.59
   9-methyl-3-hydroxy-decanoyl-ACP => 9-methyl-trans-dec-2-enoyl-ACP + H2O  (cytosol)
   MetaNetX MNXR27668

18. 9-methyl-trans-dec-2-enoyl-ACPNAD+ oxidoreductase (A-specific), EC 1.3.1.9
   9-methyl-trans-dec-2-enoyl-ACP + H+ + NADH => 9-methyl-decanoyl-ACP + NAD+  (cytosol)
   MetaNetX MNXR27715

19. 9-methyl-decanoyl-ACPmalonyl-[acyl-carrier-protein] C-acyltransferase (decarboxylating), EC 2.3.1.41
   9-methyl-decanoyl-ACP + H+ + Malonyl-[acyl-carrier protein] => 11-methyl-3-oxo-dodecanoyl-ACP + acyl carrier protein + CO2  (cytosol)
   Genes: SAG0076_RS117755 and (SAG0076_RS117730 or SAG0076_RS115295)
   MetaNetX MNXR47564

20. 11-methyl-3-oxo-dodecanoyl-ACPNADP+ oxidoreductase, EC 1.1.1.100
   11-methyl-3-oxo-dodecanoyl-ACP + H+ + NADPH <=> 11-methyl-3-hydroxy-dodecanoyl-ACP + NADP+  (cytosol)
   Genes: SAG0076_RS117735 or SAG0076_RS115260
   MetaNetX MNXR27671

21. 11-methyl-3-hydroxy-dodecanoyl-ACP hydro-lyase, EC 4.2.1.59
   11-methyl-3-hydroxy-dodecanoyl-ACP => 11-methyl-trans-dodec-2-enoyl-ACP + H2O  (cytosol)
   MetaNetX MNXR27672

22. 11-methyl-trans-dodec-2-enoyl-ACPNAD+ oxidoreductase (A-specific), EC 1.3.1.9
   11-methyl-trans-dodec-2-enoyl-ACP + H+ + NADH => 11-methyl-dodecanoyl-ACP + NAD+  (cytosol)
   MetaNetX MNXR27716

23. 11-methyl-dodecanoyl-ACPmalonyl-[acyl-carrier-protein] C-acyltransferase (decarboxylating), EC 2.3.1.41
   11-methyl-dodecanoyl-ACP + H+ + Malonyl-[acyl-carrier protein] => 13-methyl-3-oxo-tetra-decanoyl-ACP + acyl carrier protein + CO2  (cytosol)
   Genes: (SAG0076_RS117730 or SAG0076_RS115295) and SAG0076_RS117755
   MetaNetX MNXR47565

24. 13-methyl-3-oxo-tetra-decanoyl-ACPNADP+ oxidoreductase, EC 1.1.1.100
   13-methyl-3-oxo-tetra-decanoyl-ACP + H+ + NADPH <=> 13-methyl-3-hydroxy-tetra-decanoyl-ACP + NADP+  (cytosol)
   Genes: SAG0076_RS117735 or SAG0076_RS115260
   MetaNetX MNXR27675

25. 13-methyl-3-hydroxy-tetra-decanoyl-ACP hydro-lyase, EC 4.2.1.59
   13-methyl-3-hydroxy-tetra-decanoyl-ACP => 13-methyl-trans-tetra-dec-2-enoyl-ACP + H2O  (cytosol)
   MetaNetX MNXR27676

26. 13-methyl-trans-tetra-dec-2-enoyl-ACPNAD+ oxidoreductase (A-specific), EC 1.3.1.9
   13-methyl-trans-tetra-dec-2-enoyl-ACP + H+ + NADH => 13-methyl-tetra-decanoyl-ACP + NAD+  (cytosol)
   MetaNetX MNXR27717

27. 13-methyl-tetra-decanoyl-ACPmalonyl-[acyl-carrier-protein] C-acyltransferase (decarboxylating), EC 2.3.1.41
   13-methyl-tetra-decanoyl-ACP + H+ + Malonyl-[acyl-carrier protein] => 15-methyl-3-oxo-hexa-decanoyl-ACP + acyl carrier protein + CO2  (cytosol)
   Genes: SAG0076_RS117755 and (SAG0076_RS115295 or SAG0076_RS117730)
   MetaNetX MNXR47566

28. 15-methyl-3-oxo-hexa-decanoyl-ACPNADP+ oxidoreductase, EC 1.1.1.100
   15-methyl-3-oxo-hexa-decanoyl-ACP + H+ + NADPH <=> 15-methyl-3-hydroxy-hexa-decanoyl-ACP + NADP+  (cytosol)
   Genes: SAG0076_RS115260 or SAG0076_RS117735
   MetaNetX MNXR27679

29. 15-methyl-3-hydroxy-hexa-decanoyl-ACP hydro-lyase, EC 4.2.1.59
   15-methyl-3-hydroxy-hexa-decanoyl-ACP => 15-methyl-trans-hexa-dec-2-enoyl-ACP + H2O  (cytosol)
   MetaNetX MNXR27680

30. 15mtpalm2eACP[c][e]:nad[c]P+ oxidoreductase (A-specific), EC 1.3.1.10
   15-methyl-trans-hexa-dec-2-enoyl-ACP + H+ + NADPH => 15-methyl-hexa-decanoyl-ACP + NADP+  (cytosol)
   MetaNetX MNXR27681

31. 4-methyl-3-oxo-hexanoyl-ACPmalonyl-[acyl-carrier-protein] C-acyltransferase (decarboxylating), EC 2.3.1.41
   2-methylbutanoyl-ACP,2-methylbutyryl-ACP + H+ + Malonyl-[acyl-carrier protein] => 4-methyl-3-oxo-hexanoyl-ACP + acyl carrier protein + CO2  (cytosol)
   Genes: SAG0076_RS117755 and (SAG0076_RS117730 or SAG0076_RS115295)
   MetaNetX MNXR47554

32. 4-methyl-3-oxo-hexanoyl-ACPNADP+ oxidoreductase, EC 1.1.1.100
   4-methyl-3-oxo-hexanoyl-ACP + H+ + NADPH <=> 4-methyl-3-hydroxy-hexanoyl-ACP + NADP+  (cytosol)
   Genes: SAG0076_RS115260 or SAG0076_RS117735
   MetaNetX MNXR27634

33. 4-methyl-3-hydroxy-hexanoyl-ACP hydro-lyase, EC 4.2.1.59
   4-methyl-3-hydroxy-hexanoyl-ACP => 4-methyl-trans-hex-2-enoyl-ACP + H2O  (cytosol)
   MetaNetX MNXR27635

34. 4mthex2eACP[c][e]:nad[c]P+ oxidoreductase (A-specific), EC 1.3.1.10
   4-methyl-trans-hex-2-enoyl-ACP + H+ + NADPH => 4-methyl-hexanoyl-ACP + NADP+  (cytosol)
   MetaNetX MNXR27636

35. 4-methyl-hexanoyl-ACPmalonyl-[acyl-carrier-protein] C-acyltransferase (decarboxylating), EC 2.3.1.41
   4-methyl-hexanoyl-ACP + H+ + Malonyl-[acyl-carrier protein] => 6-methyl-3-oxo-octanoyl-ACP + acyl carrier protein + CO2  (cytosol)
   Genes: SAG0076_RS117755 and (SAG0076_RS115295 or SAG0076_RS117730)
   MetaNetX MNXR47555

36. 6-methyl-3-oxo-octanoyl-ACPNADP+ oxidoreductase, EC 1.1.1.100
   6-methyl-3-oxo-octanoyl-ACP + H+ + NADPH <=> 6-methyl-3-hydroxy-octanoyl-ACP + NADP+  (cytosol)
   Genes: SAG0076_RS115260 or SAG0076_RS117735
   MetaNetX MNXR27638

37. 6-methyl-3-hydroxy-octanoyl-ACP hydro-lyase, EC 4.2.1.59
   6-methyl-3-hydroxy-octanoyl-ACP => 6-methyl-trans-oct-2-enoyl-ACP + H2O  (cytosol)
   MetaNetX MNXR27639

38. 6-methyl-trans-oct-2-enoyl-ACPNAD+ oxidoreductase (A-specific), EC 1.3.1.9
   6-methyl-trans-oct-2-enoyl-ACP + H+ + NADH => 6-methyl-octanoyl-ACP + NAD+  (cytosol)
   MetaNetX MNXR27708

39. 6-methyl-octanoyl-ACPmalonyl-[acyl-carrier-protein] C-acyltransferase (decarboxylating), EC 2.3.1.41
   6-methyl-octanoyl-ACP + H+ + Malonyl-[acyl-carrier protein] => 8-methyl-3-oxo-decanoyl-ACP + acyl carrier protein + CO2  (cytosol)
   Genes: SAG0076_RS117755 and (SAG0076_RS115295 or SAG0076_RS117730)
   MetaNetX MNXR47556

40. 8-methyl-3-oxo-decanoyl-ACPNADP+ oxidoreductase, EC 1.1.1.100
   8-methyl-3-oxo-decanoyl-ACP + H+ + NADPH <=> 8-methyl-3-hydroxy-decanoyl-ACP + NADP+  (cytosol)
   Genes: SAG0076_RS115260 or SAG0076_RS117735
   MetaNetX MNXR27642

41. 8-methyl-3-hydroxy-decanoyl-ACP hydro-lyase, EC 4.2.1.59
   8-methyl-3-hydroxy-decanoyl-ACP => 8-methyl-trans-dec-2-enoyl-ACP + H2O  (cytosol)
   MetaNetX MNXR27643

42. 8-methyl-trans-dec-2-enoyl-ACPNAD+ oxidoreductase (A-specific), EC 1.3.1.9
   8-methyl-trans-dec-2-enoyl-ACP + H+ + NADH => 8-methyl-decanoyl-ACP + NAD+  (cytosol)
   MetaNetX MNXR27709

43. 8-methyl-decanoyl-ACPmalonyl-[acyl-carrier-protein] C-acyltransferase (decarboxylating), EC 2.3.1.41
   8-methyl-decanoyl-ACP + H+ + Malonyl-[acyl-carrier protein] => 10-methyl-3-oxo-dodecanoyl-ACP + acyl carrier protein + CO2  (cytosol)
   Genes: (SAG0076_RS117730 or SAG0076_RS115295) and SAG0076_RS117755
   MetaNetX MNXR47557

44. 10-methyl-3-oxo-dodecanoyl-ACPNADP+ oxidoreductase, EC 1.1.1.100
   10-methyl-3-oxo-dodecanoyl-ACP + H+ + NADPH <=> 10-methyl-3-hydroxy-dodecanoyl-ACP + NADP+  (cytosol)
   Genes: SAG0076_RS117735 or SAG0076_RS115260
   MetaNetX MNXR27646

45. 10-methyl-3-hydroxy-dodecanoyl-ACP hydro-lyase, EC 4.2.1.59
   10-methyl-3-hydroxy-dodecanoyl-ACP => 10-methyl-trans-dodec-2-enoyl-ACP + H2O  (cytosol)
   MetaNetX MNXR27647

46. 10mtddec2eACP[c][e]:nad[c]P+ oxidoreductase (A-specific), EC 1.3.1.10
   10-methyl-trans-dodec-2-enoyl-ACP + H+ + NADPH => 10-methyl-dodecanoyl-ACP + NADP+  (cytosol)
   MetaNetX MNXR27648

47. 10-methyl-dodecanoyl-ACPmalonyl-[acyl-carrier-protein] C-acyltransferase (decarboxylating), EC 2.3.1.41
   10-methyl-dodecanoyl-ACP + H+ + Malonyl-[acyl-carrier protein] => 12-methyl-3-oxo-tetra-decanoyl-ACP + acyl carrier protein + CO2  (cytosol)
   Genes: (SAG0076_RS115295 or SAG0076_RS117730) and SAG0076_RS117755
   MetaNetX MNXR47558

48. 12-methyl-3-oxo-tetra-decanoyl-ACPNADP+ oxidoreductase, EC 1.1.1.100
   12-methyl-3-oxo-tetra-decanoyl-ACP + H+ + NADPH <=> 12-methyl-3-hydroxy-tetra-decanoyl-ACP + NADP+  (cytosol)
   Genes: SAG0076_RS117735 or SAG0076_RS115260
   MetaNetX MNXR27650

49. 12-methyl-3-hydroxy-tetra-decanoyl-ACP hydro-lyase, EC 4.2.1.59
   12-methyl-3-hydroxy-tetra-decanoyl-ACP => 12-methyl-trans-tetra-dec-2-enoyl-ACP + H2O  (cytosol)
   MetaNetX MNXR27651

50. 12-methyl-trans-tetra-dec-2-enoyl-ACPNAD+ oxidoreductase (A-specific), EC 1.3.1.9
   12-methyl-trans-tetra-dec-2-enoyl-ACP + H+ + NADH => 12-methyl-tetra-decanoyl-ACP + NAD+  (cytosol)
   MetaNetX MNXR27711

51. 12-methyl-tetra-decanoyl-ACPmalonyl-[acyl-carrier-protein] C-acyltransferase (decarboxylating), EC 2.3.1.41
   12-methyl-tetra-decanoyl-ACP + H+ + Malonyl-[acyl-carrier protein] => 14-methyl-3-oxo-hexa-decanoyl-ACP + acyl carrier protein + CO2  (cytosol)
   Genes: (SAG0076_RS115295 or SAG0076_RS117730) and SAG0076_RS117755
   MetaNetX MNXR47559

52. 14-methyl-3-oxo-hexa-decanoyl-ACPNADP+ oxidoreductase, EC 1.1.1.100
   14-methyl-3-oxo-hexa-decanoyl-ACP + H+ + NADPH <=> 14-methyl-3-hydroxy-hexa-decanoyl-ACP + NADP+  (cytosol)
   Genes: SAG0076_RS117735 or SAG0076_RS115260
   MetaNetX MNXR27654

53. 14-methyl-3-hydroxy-hexa-decanoyl-ACP hydro-lyase, EC 4.2.1.59
   14-methyl-3-hydroxy-hexa-decanoyl-ACP => 14-methyl-trans-hexa-dec-2-enoyl-ACP + H2O  (cytosol)
   MetaNetX MNXR27655

54. 14mtpalm2eACP[c][e]:nad[c]P+ oxidoreductase (A-specific), EC 1.3.1.10
   14-methyl-trans-hexa-dec-2-enoyl-ACP + H+ + NADPH => 14-methyl-hexa-decanoyl-ACP + NADP+  (cytosol)
   MetaNetX MNXR27656

55. 4-methyl-pentanoyl-ACPmalonyl-[acyl-carrier-protein] C-acyltransferase (decarboxylating), EC 2.3.1.41
   4-methyl-pentanoyl-ACP + H+ + Malonyl-[acyl-carrier protein] => 6-methyl-3-oxo-heptanoyl-ACP + acyl carrier protein + CO2  (cytosol)
   Genes: (SAG0076_RS117730 or SAG0076_RS115295) and SAG0076_RS117755
   MetaNetX MNXR47569

56. 6-methyl-3-oxo-heptanoyl-ACPNADP+ oxidoreductase, EC 1.1.1.100
   6-methyl-3-oxo-heptanoyl-ACP + H+ + NADPH <=> 6-methyl-3-hydroxy-heptanoyl-ACP + NADP+  (cytosol)
   Genes: SAG0076_RS115260 or SAG0076_RS117735
   MetaNetX MNXR27688

57. 6-methyl-heptanoyl-ACPmalonyl-[acyl-carrier-protein] C-acyltransferase (decarboxylating), EC 2.3.1.41
   6-methyl-heptanoyl-ACP + H+ + Malonyl-[acyl-carrier protein] => 8-methyl-3-oxo-nonanoyl-ACP + acyl carrier protein + CO2  (cytosol)
   Genes: (SAG0076_RS115295 or SAG0076_RS117730) and SAG0076_RS117755
   MetaNetX MNXR47570

58. 8-methyl-3-oxo-nonanoyl-ACPNADP+ oxidoreductase, EC 1.1.1.100
   8-methyl-3-oxo-nonanoyl-ACP + H+ + NADPH <=> 8-methyl-3-hydroxy-nonanoyl-ACP + NADP+  (cytosol)
   Genes: SAG0076_RS115260 or SAG0076_RS117735
   MetaNetX MNXR27692

59. 8-methyl-nonanoyl-ACPmalonyl-[acyl-carrier-protein] C-acyltransferase (decarboxylating), EC 2.3.1.41
   8-methyl-nonanoyl-ACP + H+ + Malonyl-[acyl-carrier protein] => 10-methyl-3-oxo-undecanoyl-ACP + acyl carrier protein + CO2  (cytosol)
   Genes: (SAG0076_RS117730 or SAG0076_RS115295) and SAG0076_RS117755
   MetaNetX MNXR47571

60. 10-methyl-3-oxo-undecanoyl-ACPNADP+ oxidoreductase, EC 1.1.1.100
   10-methyl-3-oxo-undecanoyl-ACP + H+ + NADPH <=> 10-methyl-3-hydroxy-undecanoyl-ACP + NADP+  (cytosol)
   Genes: SAG0076_RS115260 or SAG0076_RS117735
   MetaNetX MNXR27696

61. 3-hydroxyacyl-CoA dehydratase (3-hydroxyisobutyryl-CoA), EC 4.2.1.17
   2-Methylprop-2-enoyl-CoA + H2O => (S)-3-Hydroxyisobutyryl-CoA  (cytosol)
   Genes: WP_000667365.1
   MetaNetX MNXR32870

62. 2-Methylprop-2-enoyl-CoA (2-Methylbut-2-enoyl-CoA), EC 4.2.1.17
   2-methylcrotonoyl-CoA(4-) + H2O <=> (2S,3S)-3-hydroxy-2-methylbutanoyl-CoA(4-)  (cytosol)
   Genes: WP_000667365.1
   MetaNetX MNXR1873

63. 3-hydroxyacyl-CoA dehydrogenase (2-Methylacetoacetyl-CoA), EC 1.1.1.35
   (2S,3S)-3-hydroxy-2-methylbutanoyl-CoA(4-) + NAD+ <=> 2-methylacetoacetyl-CoA(4-) + H+ + NADH  (cytosol)
   Genes: (SAG0076_RS111065 and unknown gene) or SAG0076_RS111065
   MetaNetX MNXR2909

64. Fatty-Acid- Coenzyme A Ligase (Tetradecanoate), EC 6.2.1.3
   ATP + CoA + tetradecanoate (n-C14:0) => AMP + Diphosphate + Tetradecanoyl-CoA (n-C14:0CoA)  (cytosol)
   Genes: SAG0076_RS114335 or WP_000894037.1

65. C160 Fatty Acid Activation, EC 6.2.1.3
   ATP + CoA + Hexadecanoate (n-C16:0) => AMP + Palmitoyl-CoA (n-C16:0CoA) + Diphosphate  (cytosol)
   Genes: SAG0076_RS114335 or WP_000894037.1

66. Fatty-Acid- Coenzyme A Ligase (Hexadecenoate)
   ATP + CoA + Hexadecenoate (n-C16:1) <=> AMP + Hexadecenoyl-CoA (n-C16:1CoA) + Diphosphate  (cytosol)
   Genes: SAG0076_RS114335 or WP_000894037.1
   MetaNetX MNXR99156

67. C180 Fatty Acid Activation, EC 6.2.1.3
   ATP + CoA + octadecanoate (n-C18:0) => AMP + Diphosphate + Stearoyl-CoA (n-C18:0CoA)  (cytosol)
   Genes: SAG0076_RS114335 or WP_000894037.1

68. C181 Fatty Acid Activation, EC 6.2.1.3
   ATP + CoA + octadecenoate (n-C18:1) => AMP + Octadecenoyl-CoA (n-C18:1CoA) + Diphosphate  (cytosol)
   Genes: WP_000894037.1 or SAG0076_RS114335

69. fatty-acid--CoA ligase (ANTEISO15), EC 6.2.1.3
   ATP + CoA + Fatty acid (Anteiso-C15:0) <=> fa4coa,Anteiso-C15:0 CoA Anteisopentadecanoyl-CoA + AMP + Diphosphate  (cytosol)
   Genes: WP_000894037.1 or SAG0076_RS114335
   MetaNetX MNXR27602

70. fatty-acid--CoA ligase (ANTEISO17), EC 6.2.1.3
   ATP + CoA + Fatty acid (Anteiso-C17:0) <=> fa12coa,Anteiso-C17:0 CoA Anteisoheptadecanoyl-CoA + AMP + Diphosphate  (cytosol)
   Genes: WP_000894037.1 or SAG0076_RS114335
   MetaNetX MNXR27605

71. fatty-acid--CoA ligase (ISO14), EC 6.2.1.3
   ATP + CoA + Fatty acid (Iso-C14:0) <=> AMP + fa1coa,Iso-C14:0 CoA Isotetradecanoyl-CoA + Diphosphate  (cytosol)
   Genes: SAG0076_RS114335 or WP_000894037.1
   MetaNetX MNXR27601

72. fatty-acid--CoA ligase (ISO15), EC 6.2.1.3
   ATP + CoA + Fatty acid (Iso-C15:0) <=> AMP + fa3coa,Iso-C15:0 CoA Isopentadecanoyl-CoA + Diphosphate  (cytosol)
   Genes: WP_000894037.1 or SAG0076_RS114335
   MetaNetX MNXR27603

73. fatty-acid--CoA ligase (ISO16), EC 6.2.1.3
   ATP + CoA + Fatty acid (iso-C16:0) <=> AMP + fa6coa,Iso-C16:0 CoA Isohexadecanoyl-CoA + Diphosphate  (cytosol)
   Genes: WP_000894037.1 or SAG0076_RS114335
   MetaNetX MNXR27604

74. fatty-acid--CoA ligase (ISO17), EC 6.2.1.3
   ATP + CoA + Fatty acid (Iso-C17:0) <=> AMP + fa11coa, Iso-C17:0 CoA Isoheptadecanoyl-CoA + Diphosphate  (cytosol)
   Genes: WP_000894037.1 or SAG0076_RS114335
   MetaNetX MNXR27606

75. 3-hydroxyacyl-CoA dehydrogenase (acetoacetyl-CoA), EC 1.1.1.35
   Acetoacetyl-CoA + H+ + NADH <=> (S)-3-hydroxybutanoyl-CoA(4-) + NAD+  (cytosol)
   Genes: (SAG0076_RS111065 and unknown gene) or SAG0076_RS111065
   MetaNetX MNXR2899

76. 3-hydroxyacyl-CoA dehydratase (3-hydroxybutanoyl-CoA), EC 4.2.1.17
   (S)-3-hydroxybutanoyl-CoA(4-) <=> crotonoyl-CoA(4-) + H2O  (cytosol)
   Genes: WP_000667365.1
   MetaNetX MNXR1863

77. 3-hydroxyacyl-CoA dehydrogenase (3-oxohexanoyl-CoA), EC 1.1.1.35
   3-Oxohexanoyl-CoA + H+ + NADH <=> (S)-3-Hydroxyhexanoyl-CoA + NAD+  (cytosol)
   Genes: (unknown gene and SAG0076_RS111065) or SAG0076_RS111065
   MetaNetX MNXR2901

78. 3-hydroxyacyl-CoA dehydrogenase (3-oxooctanoyl-CoA), EC 1.1.1.35
   3-Oxooctanoyl-CoA + H+ + NADH <=> (S)-3-Hydroxyoctanoyl-CoA + NAD+  (cytosol)
   Genes: (unknown gene and SAG0076_RS111065) or SAG0076_RS111065
   MetaNetX MNXR2902

79. 3-hydroxyacyl-CoA dehydratase (3-hydroxyoctanoyl-CoA), EC 4.2.1.17
   (S)-3-Hydroxyoctanoyl-CoA <=> H2O + trans-Oct-2-enoyl-CoA  (cytosol)
   Genes: WP_000667365.1
   MetaNetX MNXR1867

80. 3-hydroxyacyl-CoA dehydrogenase (3-oxodecanoyl-CoA), EC 1.1.1.35
   3-Oxodecanoyl-CoA + H+ + NADH <=> (S)-3-Hydroxydecanoyl-CoA + NAD+  (cytosol)
   Genes: (SAG0076_RS111065 and unknown gene) or SAG0076_RS111065
   MetaNetX MNXR2903

81. 3-hydroxyacyl-CoA dehydratase (3-hydroxydecanoyl-CoA), EC 4.2.1.17
   (S)-3-Hydroxydecanoyl-CoA <=> trans-Dec-2-enoyl-CoA + H2O  (cytosol)
   Genes: WP_000667365.1
   MetaNetX MNXR1868

82. 3-hydroxyacyl-CoA dehydrogenase (3-oxododecanoyl-CoA), EC 1.1.1.35
   3-Oxododecanoyl-CoA + H+ + NADH <=> (S)-3-Hydroxydodecanoyl-CoA + NAD+  (cytosol)
   Genes: (SAG0076_RS111065 and unknown gene) or SAG0076_RS111065
   MetaNetX MNXR2904

83. 3-hydroxyacyl-CoA dehydratase (3-hydroxydodecanoyl-CoA), EC 4.2.1.17
   (S)-3-Hydroxydodecanoyl-CoA <=> trans-Dodec-2-enoyl-CoA + H2O  (cytosol)
   Genes: WP_000667365.1
   MetaNetX MNXR1869

84. 3-hydroxyacyl-CoA dehydrogenase (3-oxotetradecanoyl-CoA), EC 1.1.1.35
   3-Oxotetradecanoyl-CoA + H+ + NADH <=> (S)-3-Hydroxytetradecanoyl-CoA + NAD+  (cytosol)
   Genes: (SAG0076_RS111065 and unknown gene) or SAG0076_RS111065
   MetaNetX MNXR2905

85. 3-hydroxyacyl-CoA dehydratase (3-hydroxytetradecanoyl-CoA), EC 4.2.1.17
   (S)-3-Hydroxytetradecanoyl-CoA <=> H2O + trans-Tetradec-2-enoyl-CoA  (cytosol)
   Genes: WP_000667365.1
   MetaNetX MNXR1870

86. 3-hydroxyacyl-CoA dehydrogenase (3-oxohexadecanoyl-CoA), EC 1.1.1.35
   3-oxopalmitoyl-CoA(4-) + H+ + NADH <=> (S)-3-Hydroxyhexadecanoyl-CoA + NAD+  (cytosol)
   Genes: (unknown gene and SAG0076_RS111065) or SAG0076_RS111065
   MetaNetX MNXR2906

87. 3-hydroxyacyl-CoA dehydratase (3-hydroxyhexadecanoyl-CoA), EC 4.2.1.17
   (S)-3-Hydroxyhexadecanoyl-CoA <=> H2O + trans-Hexadec-2-enoyl-CoA  (cytosol)
   Genes: WP_000667365.1
   MetaNetX MNXR1871

88. 3-hydroxyadipyl-CoA dehydrogenase (NADH), EC 1.1.1.35
   (3S)-3-Hydroxyadipyl-CoA + NAD+ => H+ + NADH + 3-Oxoadipyl-CoA  (cytosol)
   Genes: (unknown gene and SAG0076_RS111065) or SAG0076_RS111065
   MetaNetX MNXR60328

89. beta-ketoacyl-ACP synthase, EC 2.3.1.41
   Acetyl-ACP + H+ + Malonyl-[acyl-carrier protein] => acyl carrier protein + Acetoacetyl-ACP + CO2  (cytosol)
   Genes: (SAG0076_RS117730 or SAG0076_RS115295) and SAG0076_RS117755
   MetaNetX MNXR83172

90. 3-oxoacyl-[acyl-carrier-protein] reductase (n-C4:0), EC 1.1.1.100
   Acetoacetyl-ACP + H+ + NADPH <=> (3R)-3-Hydroxyacyl-[acyl-carrier protein] + NADP+  (cytosol)
   Genes: SAG0076_RS117735 or SAG0076_RS115260
   MetaNetX MNXR74285

91. 3-hydroxyacyl-[acyl-carrier-protein] dehydratase (n-C4:0), EC 4.2.1.59
   (3R)-3-Hydroxyacyl-[acyl-carrier protein] => But-2-enoyl-[acyl-carrier protein] + H2O  (cytosol)
   MetaNetX MNXR71008

92. enoyl-[acyl-carrier-protein] reductase (NADH) (n-C4:0), EC 1.3.1.9
   But-2-enoyl-[acyl-carrier protein] + H+ + NADH => Butyryl-ACP (n-C4:0ACP) + NAD+  (cytosol)

93. 3-oxoacyl-[acyl-carrier-protein] synthase (n-C6:0), EC 2.3.1.41
   Butyryl-ACP (n-C4:0ACP) + H+ + Malonyl-[acyl-carrier protein] => 3-Oxohexanoyl-[acyl-carrier protein] + acyl carrier protein + CO2  (cytosol)
   Genes: (SAG0076_RS117730 or SAG0076_RS115295) and SAG0076_RS117755
   MetaNetX MNXR81385

94. 3-oxoacyl-[acyl-carrier-protein] reductase (n-C6:0), EC 1.1.1.100
   3-Oxohexanoyl-[acyl-carrier protein] + H+ + NADPH <=> (R)-3-Hydroxyhexanoyl-[acyl-carrier protein] + NADP+  (cytosol)
   Genes: SAG0076_RS117735 or SAG0076_RS115260
   MetaNetX MNXR68190

95. 3-hydroxyacyl-[acyl-carrier-protein] dehydratase (n-C6:0), EC 4.2.1.59
   (R)-3-Hydroxyhexanoyl-[acyl-carrier protein] => H2O + trans-Hex-2-enoyl-[acyl-carrier protein]  (cytosol)
   MetaNetX MNXR68177

96. enoyl-[acyl-carrier-protein] reductase (NADH) (n-C6:0), EC 1.3.1.9
   H+ + NADH + trans-Hex-2-enoyl-[acyl-carrier protein] => Hexanoyl-ACP (n-C6:0ACP) + NAD+  (cytosol)
   MetaNetX MNXR68780

97. 3-oxoacyl-[acyl-carrier-protein] synthase (n-C8:0), EC 2.3.1.41
   H+ + Hexanoyl-ACP (n-C6:0ACP) + Malonyl-[acyl-carrier protein] => 3-Oxooctanoyl-[acyl-carrier protein] + acyl carrier protein + CO2  (cytosol)
   Genes: (SAG0076_RS117730 or SAG0076_RS115295) and SAG0076_RS117755
   MetaNetX MNXR81386

98. 3-oxoacyl-[acyl-carrier-protein] reductase (n-C8:0), EC 1.1.1.100
   3-Oxooctanoyl-[acyl-carrier protein] + H+ + NADPH <=> (R)-3-Hydroxyoctanoyl-[acyl-carrier protein] + NADP+  (cytosol)
   Genes: SAG0076_RS115260 or SAG0076_RS117735
   MetaNetX MNXR68191

99. 3-hydroxyacyl-[acyl-carrier-protein] dehydratase (n-C8:0), EC 4.2.1.59
   (R)-3-Hydroxyoctanoyl-[acyl-carrier protein] => H2O + trans-Oct-2-enoyl-[acyl-carrier protein]  (cytosol)
   MetaNetX MNXR68178

100. enoyl-[acyl-carrier-protein] reductase (NADH) (n-C8:0), EC 1.3.1.9
   H+ + NADH + trans-Oct-2-enoyl-[acyl-carrier protein] => NAD+ + Octanoyl-ACP (n-C8:0ACP)  (cytosol)
   MetaNetX MNXR68782

101. 3-oxoacyl-[acyl-carrier-protein] synthase (n-C10:0), EC 2.3.1.41
   H+ + Malonyl-[acyl-carrier protein] + Octanoyl-ACP (n-C8:0ACP) => 3-Oxodecanoyl-[acyl-carrier protein] + acyl carrier protein + CO2  (cytosol)
   Genes: SAG0076_RS117755 and (SAG0076_RS117730 or SAG0076_RS115295)
   MetaNetX MNXR81380

102. 3-oxoacyl-[acyl-carrier-protein] reductase (n-C10:0), EC 1.1.1.100
   3-Oxodecanoyl-[acyl-carrier protein] + H+ + NADPH <=> (R)-3-Hydroxydecanoyl-[acyl-carrier protein] + NADP+  (cytosol)
   Genes: SAG0076_RS117735 or SAG0076_RS115260
   MetaNetX MNXR68183

103. 3-hydroxyacyl-[acyl-carrier-protein] dehydratase (n-C10:0), EC 4.2.1.59
   (R)-3-Hydroxydecanoyl-[acyl-carrier protein] => H2O + trans-Dec-2-enoyl-[acyl-carrier protein]  (cytosol)
   MetaNetX MNXR68167

104. enoyl-[acyl-carrier-protein] reductase (NADH) (n-C10:0), EC 1.3.1.9
   H+ + NADH + trans-Dec-2-enoyl-[acyl-carrier protein] => Decanoyl-ACP (n-C10:0ACP) + NAD+  (cytosol)
   MetaNetX MNXR68768

105. 3-oxoacyl-[acyl-carrier-protein] synthase (n-C12:0), EC 2.3.1.41
   Decanoyl-ACP (n-C10:0ACP) + H+ + Malonyl-[acyl-carrier protein] => 3-Oxododecanoyl-[acyl-carrier protein] + acyl carrier protein + CO2  (cytosol)
   Genes: (SAG0076_RS115295 or SAG0076_RS117730) and SAG0076_RS117755
   MetaNetX MNXR81381

106. 3-oxoacyl-[acyl-carrier-protein] reductase (n-C12:0), EC 1.1.1.100
   3-Oxododecanoyl-[acyl-carrier protein] + H+ + NADPH <=> (R)-3-Hydroxydodecanoyl-[acyl-carrier protein] + NADP+  (cytosol)
   Genes: SAG0076_RS117735 or SAG0076_RS115260
   MetaNetX MNXR68184

107. 3-hydroxyacyl-[acyl-carrier-protein] dehydratase (n-C12:0), EC 4.2.1.59
   (R)-3-Hydroxydodecanoyl-[acyl-carrier protein] => H2O + trans-Dodec-2-enoyl-[acyl-carrier protein]  (cytosol)
   MetaNetX MNXR68168

108. enoyl-[acyl-carrier-protein] reductase (NADH) (n-C12:0), EC 1.3.1.9
   H+ + NADH + trans-Dodec-2-enoyl-[acyl-carrier protein] => Dodecanoyl-ACP (n-C12:0ACP) + NAD+  (cytosol)
   MetaNetX MNXR68770

109. 3-oxoacyl-[acyl-carrier-protein] synthase (n-C14:0), EC 2.3.1.41
   Dodecanoyl-ACP (n-C12:0ACP) + H+ + Malonyl-[acyl-carrier protein] => 3-Oxotetradecanoyl-[acyl-carrier protein] + acyl carrier protein + CO2  (cytosol)
   Genes: (SAG0076_RS115295 or SAG0076_RS117730) and SAG0076_RS117755
   MetaNetX MNXR81382

110. 3-oxoacyl-[acyl-carrier-protein] reductase (n-C14:0), EC 1.1.1.100
   3-Oxotetradecanoyl-[acyl-carrier protein] + H+ + NADPH <=> (R)-3-Hydroxytetradecanoyl-[acyl-carrier protein] + NADP+  (cytosol)
   Genes: SAG0076_RS117735 or SAG0076_RS115260
   MetaNetX MNXR68185

111. 3-hydroxyacyl-[acyl-carrier-protein] dehydratase (n-C14:0), EC 4.2.1.59
   (R)-3-Hydroxytetradecanoyl-[acyl-carrier protein] => H2O + trans-Tetradec-2-enoyl-[acyl-carrier protein]  (cytosol)
   MetaNetX MNXR68170

112. enoyl-[acyl-carrier-protein] reductase (NADH) (n-C14:0), EC 1.3.1.9
   H+ + NADH + trans-Tetradec-2-enoyl-[acyl-carrier protein] => Myristoyl-ACP (n-C14:0ACP) + NAD+  (cytosol)
   MetaNetX MNXR68773

113. 3-oxoacyl-[acyl-carrier-protein] synthase (n-C16:0), EC 2.3.1.41
   H+ + Malonyl-[acyl-carrier protein] + Myristoyl-ACP (n-C14:0ACP) => 3-Oxohexadecanoyl-[acyl-carrier protein] + acyl carrier protein + CO2  (cytosol)
   Genes: (SAG0076_RS115295 or SAG0076_RS117730) and SAG0076_RS117755
   MetaNetX MNXR81383

114. 3-oxoacyl-[acyl-carrier-protein] reductase (n-C16:0), EC 1.1.1.100
   3-Oxohexadecanoyl-[acyl-carrier protein] + H+ + NADPH <=> R-3-hydroxypalmitoyl-[acyl-carrier protein] + NADP+  (cytosol)
   Genes: SAG0076_RS115260 or SAG0076_RS117735
   MetaNetX MNXR68186

115. 3-hydroxyacyl-[acyl-carrier-protein] dehydratase (n-C16:0), EC 4.2.1.59
   R-3-hydroxypalmitoyl-[acyl-carrier protein] => H2O + trans-Hexadec-2-enoyl-[acyl-carrier protein]  (cytosol)
   MetaNetX MNXR68172

116. enoyl-[acyl-carrier-protein] reductase (NADH) (n-C16:0), EC 1.3.1.9
   H+ + NADH + trans-Hexadec-2-enoyl-[acyl-carrier protein] => NAD+ + Palmitoyl-ACP (n-C16:0ACP)  (cytosol)
   MetaNetX MNXR74372

117. 3-oxoacyl-[acyl-carrier-protein] synthase (n-C18:0), EC 2.3.1.41
   H+ + Malonyl-[acyl-carrier protein] + Palmitoyl-ACP (n-C16:0ACP) => 3-Oxooctadecanoyl-[acyl-carrier protein] + acyl carrier protein + CO2  (cytosol)
   Genes: SAG0076_RS117755 and (SAG0076_RS117730 or SAG0076_RS115295)
   MetaNetX MNXR79893

118. 3-oxoacyl-[acyl-carrier-protein] reductase (n-C18:0), EC 1.1.1.100
   3-Oxooctadecanoyl-[acyl-carrier protein] + H+ + NADPH <=> (R)-3-Hydroxyoctadecanoyl-[acyl-carrier protein] + NADP+  (cytosol)
   Genes: SAG0076_RS117735 or SAG0076_RS115260
   MetaNetX MNXR27735

119. 3-hydroxyacyl-[acyl-carrier-protein] dehydratase (n-C18:0), EC 4.2.1.59
   (R)-3-Hydroxyoctadecanoyl-[acyl-carrier protein] => H2O + trans-octadec-2-enoyl-[acyl-carrier protein]  (cytosol)
   MetaNetX MNXR27736

120. enoyl-[acyl-carrier-protein] reductase (NADH) (n-C18:0), EC 1.3.1.9
   H+ + NADH + trans-octadec-2-enoyl-[acyl-carrier protein] => NAD+ + Octadecanoyl-ACP (n-C18:0ACP)  (cytosol)
   MetaNetX MNXR27738

Subsystem: Fatty acid synthesis